Histidine metabolism in Yersinia enterocolitica subsp enterocolitica 8081
Subsystem of AGORA2 Yersinia enterocolitica subsp enterocolitica 8081, a genome-scale metabolic model of Yersinia enterocolitica subsp enterocolitica 8081, version 2.01. It holds 19 reactions and 16 genes.

reaction | equation | compartment | EC | gene rule | PMID
ATPPRT: ATP phosphoribosyltransferase | ATP + 5-Phospho-alpha-D-ribose 1-diphosphate -> Diphosphate + 1-(5-Phosphoribosyl)-ATP | cytosol | 2.4.2.17 | 393305.7.2938_1.peg | -
PRATPP: phosphoribosyl-ATP pyrophosphatase | H2O + 1-(5-Phosphoribosyl)-ATP -> H+ + Diphosphate + 1-(5-Phosphoribosyl)-AMP | cytosol | 3.6.1.31 | 393305.7.2945_5_4.peg | -
PRAMPC: phosphoribosyl-AMP cyclohydrolase | H2O + 1-(5-Phosphoribosyl)-AMP -> 1-(5-Phosphoribosyl)-5-[(5-phosphoribosylamino)methylideneamino]imidazole-4-carboxamide | cytosol | 3.5.4.19 | 393305.7.2945_5_4.peg | -
PRMICI: 1-(5-phosphoribosyl)-5-[(5-phosphoribosylamino)methylideneamino)imidazole-4-carboxamide isomerase | 1-(5-Phosphoribosyl)-5-[(5-phosphoribosylamino)methylideneamino]imidazole-4-carboxamide <-> 5-[(5-phospho-1-deoxyribulos-1-ylamino)methylideneamino]-1-(5-phosphoribosyl)imidazole-4-carboxamide | cytosol | 5.3.1.16 | 393305.7.2943_6.peg | -
IG3PS: Imidazole-glycerol-3-phosphate synthase | L-glutamine + 5-[(5-phospho-1-deoxyribulos-1-ylamino)methylideneamino]-1-(5-phosphoribosyl)imidazole-4-carboxamide -> 5-Amino-1-(5-Phospho-D-ribosyl)imidazole-4-carboxamide + D-erythro-1-(Imidazol-4-yl)glycerol 3-phosphate + L-glutamate + H+ | cytosol | 2.4.2.- | 393305.7.2942_7.peg | -
IGPDH: imidazoleglycerol-phosphate dehydratase | D-erythro-1-(Imidazol-4-yl)glycerol 3-phosphate -> H2O + 3-(Imidazol-4-yl)-2-oxopropyl phosphate | cytosol | 4.2.1.19 | 393305.7.2941_11_8.peg | -
HSTPTr: Histidinol-phosphate aminotransferase (EC 2.6.1.9) | 2-Oxoglutarate + L-Histidinol phosphate <-> L-glutamate + 3-(Imidazol-4-yl)-2-oxopropyl phosphate | cytosol | 2.6.1.9 | 393305.7.2940_9.peg | -
NFORGLUAH: Nforglu[c] amidohydrolase | H2O + N-Formyl-L-glutamate <-> Formate + L-glutamate | cytosol | 3.5.1.68 | g.26596.CDS.2383 | -
HISTP: histidinol-phosphatase | H2O + L-Histidinol phosphate -> L-Histidinol + phosphate | cytosol | 3.1.3.15 | 393305.7.2941_11_8.peg | -
HISTD: histidinol dehydrogenase | H2O + L-Histidinol + 2 NAD+ -> 3 H+ + L-histidine + 2 NADH | cytosol | 1.1.1.23 | 393305.7.2939_15.peg | -
HISD: Histidase | L-histidine -> Ammonium + Urocanate | cytosol | 4.3.1.3 | g.26596.CDS.4469 | -
URCN: Urocanase | H2O + Urocanate -> 4-Imidazolone-5-propanoate | cytosol | 4.2.1.49 | g.26596.CDS.4450 | -
IZPN: Imidazolonepropionase | 4-Imidazolone-5-propanoate + H2O -> N-Formimidoyl-L-glutamate + H+ | cytosol | 3.5.2.7 | g.26596.CDS.2681 | -
FGLU: formimidoylglutamase | N-Formimidoyl-L-glutamate + H2O + H+ -> Formamide + L-glutamate | cytosol | 3.5.3.8 | g.26596.CDS.401 | -
NFLGLNH: N-Formimino-L-glutamate iminohydrolase | N-Formimidoyl-L-glutamate + H2O + H+ <-> N-Formyl-L-glutamate + Ammonium | cytosol | 3.5.3.8 | g.26596.CDS.2500 | -
HISDC: Histidine Decarboxylase | H+ + L-histidine -> CO2 + Histamine | cytosol | 4.1.1.22, 4.1.1.28 | g.26596.CDS.656 | -
HISTDOX: L-histidinol:NAD+ oxidoreductase | L-Histidinol + NAD+ <-> H+ + L-Histidinal + NADH | cytosol | - | g.26596.CDS.2626 or g.26596.CDS.2626 | -
HISTLOX: L-histidinal:NAD+ oxidoreductase | H2O + L-Histidinal + NAD+ -> 2 H+ + L-histidine + NADH | cytosol | - | g.26596.CDS.2626 or g.26596.CDS.2626 | -
INHINDH: iad[c] amidohydrolase | H2O + Indole-3-acetamide -> indole-3-acetate + Ammonium | cytosol | 3.5.1.4 | g.26596.CDS.3400 | -